Lactobacillus amylophilus DSM 20533 = JCM 1125 (Tjmoutinho/Lactobacillus): Geraniol degradation
Organism: Amylolactobacillus amylophilus DSM 20533 = JCM 1125
3 reactions and 1 gene.
The model file names no subsystems; reactions are grouped by the subsystem or pathway that their identifiers have in BiGG, VMH, KEGG or MetaCyc, so a group may be only a fragment of its pathway.

- H2O + NAD + Geranial <-> NADH + 2 H+ + Geranic acid in the cytosol. rxn07875 (EC 1.2.1.-, 1.2.1.86), encoded by 1423721_._7_._peg_._745.
- H2O + NAD + (R)-(+)-Citronellal <-> NADH + 2 H+ + Citronellate in the cytosol. rxn07876 (EC 1.2.1.-), encoded by 1423721_._7_._peg_._745.
- H2O + NAD + (S)-(-)-Citronellal <-> NADH + 2 H+ + Citronellate in the cytosol. rxn07885 (EC 1.2.1.-), encoded by 1423721_._7_._peg_._745.